Folate metabolism in an organism or community that the file does not name
Subsystem of Tepidimicrobiaceae_MAG_05_testmultiplegenomes (TheMEMOLab/SalmonMicrobialGenomeAtlas_SMGA), a genome-scale metabolic model of an organism or community that the file does not name. It holds 14 reactions and 16 genes.

- ATP + Dihydropteroate + L-glutamate => ADP + 7,8-Dihydrofolate + proton + hydrogenphosphate in the cytosol. dihydrofolate synthase (EC 6.3.2.12, 6.3.2.17), encoded by Tepidimicrobiaceae_MAG_05__testmultiplegenomes.RAST.CDS.2057 and Tepidimicrobiaceae_MAG_05__testmultiplegenomes.RAST.CDS.2057.
- 5-formyltetrahydrofolate(2-) + proton <=> Water + 5,10-Methenyltetrahydrofolate in the cytosol. aminomethyltransferase, encoded by Tepidimicrobiaceae_MAG_05__testmultiplegenomes.RAST.CDS.2089.
- 5-Formiminotetrahydrofolate + 2 proton <=> 5,10-Methenyltetrahydrofolate + Ammonium in the cytosol. Formiminotetrahydrofolate Cyclodeaminase (Ec 4.3.1.4), encoded by Tepidimicrobiaceae_MAG_05__testmultiplegenomes.RAST.CDS.1954.
- Water + 5,10-Methenyltetrahydrofolate <=> 10-Formyltetrahydrofolate + proton in the cytosol. Methenyltetrahydrofolate Cyclohydrolase (EC 1.5.1.15, 3.5.4.9), encoded by Tepidimicrobiaceae_MAG_05__testmultiplegenomes.RAST.CDS.384.
- 10-Formyltetrahydrofolate + ATP + 4 L-glutamate => 10-formyltetrahydrofolate-[Glu](5) + ADP + 3 Water + proton + hydrogenphosphate in the cytosol. Folylpolyglutamate Synthetase (10Fthf), encoded by Tepidimicrobiaceae_MAG_05__testmultiplegenomes.RAST.CDS.2057 and Tepidimicrobiaceae_MAG_05__testmultiplegenomes.RAST.CDS.2057.
- 5,10-Methylenetetrahydrofolate + Nicotinamide adenine dinucleotide phosphate <=> 5,10-Methenyltetrahydrofolate + Nicotinamide adenine dinucleotide phosphate - reduced in the cytosol. Methylenetetrahydrofolate Dehydrogenase (NADP) (EC 1.5.1.5), encoded by Tepidimicrobiaceae_MAG_05__testmultiplegenomes.RAST.CDS.384.
- N2-Formyl-N1-(5-phospho-D-ribosyl)glycinamide + 2 proton + 5,6,7,8-Tetrahydrofolate <=> N1-(5-Phospho-D-ribosyl)glycinamide + Water + 5,10-Methenyltetrahydrofolate in the cytosol. rxn03005, encoded by Tepidimicrobiaceae_MAG_05__testmultiplegenomes.RAST.CDS.1902.
- 5-formyltetrahydrofolate(2-) + ATP => ADP + 5,10-Methenyltetrahydrofolate + hydrogenphosphate in the cytosol. 5-Formethyltetrahydrofolate Cyclo-Ligase (EC 6.3.3.2), encoded by Tepidimicrobiaceae_MAG_05__testmultiplegenomes.RAST.CDS.803.
- 5-Formiminotetrahydrofolate + L-glutamate <=> N-Formimidoyl-L-glutamate + proton + 5,6,7,8-Tetrahydrofolate in the cytosol. Glutamate formiminotransferase (EC 2.1.2.5) @ Glutamate formyltransferase, encoded by (Tepidimicrobiaceae_MAG_05__testmultiplegenomes.RAST.CDS.1355 or Tepidimicrobiaceae_MAG_05__testmultiplegenomes.RAST.CDS.853 or Tepidimicrobiaceae_MAG_05__testmultiplegenomes.RAST.CDS.43) or (Tepidimicrobiaceae_MAG_05__testmultiplegenomes.RAST.CDS.853 or Tepidimicrobiaceae_MAG_05__testmultiplegenomes.RAST.CDS.1355 or Tepidimicrobiaceae_MAG_05__testmultiplegenomes.RAST.CDS.43).
- 2 Nicotinamide adenine dinucleotide + 5,6,7,8-Tetrahydrofolate <=> Folate + proton + 2 Nicotinamide adenine dinucleotide - reduced in the cytosol. tetrahydrofolate NAD oxidoreductase, no gene assigned.
- ATP + Formate + 5,6,7,8-Tetrahydrofolate => 10-Formyltetrahydrofolate + ADP + hydrogenphosphate in the cytosol. Formate-Tetrahydrofolate Ligase, encoded by Tepidimicrobiaceae_MAG_05__testmultiplegenomes.RAST.CDS.1906 or Tepidimicrobiaceae_MAG_05__testmultiplegenomes.RAST.CDS.1142.
- 5-Methyltetrahydrofolate + Nicotinamide adenine dinucleotide phosphate <=> 2 proton + 5,10-Methylenetetrahydrofolate + Nicotinamide adenine dinucleotide phosphate - reduced in the cytosol. methylenetetrahydrofolate reductase NADPH2, encoded by Tepidimicrobiaceae_MAG_05__testmultiplegenomes.RAST.CDS.519.
- 7,8-dihydroneopterin 3-triphosphate(4-) + Water => 2,5-Diamino-6-(5-triphosphoryl-3,4-trihydroxy-2-oxopentyl)- amino-4-oxopyrimidine in the cytosol. 2-Amino-4-Hydroxy-6- (Erythro-1, 2, 3-Trihydroxypropyl) Dihydropteridine Triphosphate 7, 8-8, 9-Dihydrolase (EC 3.5.4.16), encoded by Tepidimicrobiaceae_MAG_05__testmultiplegenomes.RAST.CDS.388.
- 2,5-Diaminopyrimidine nucleoside triphosphate => 2,5-Diamino-6-(5-triphosphoryl-3,4-trihydroxy-2-oxopentyl)- amino-4-oxopyrimidine in the cytosol. GTP 7, 8-8, 9-Dihydrolase (EC 3.5.4.16), encoded by Tepidimicrobiaceae_MAG_05__testmultiplegenomes.RAST.CDS.2189 or Tepidimicrobiaceae_MAG_05__testmultiplegenomes.RAST.CDS.1566 or Tepidimicrobiaceae_MAG_05__testmultiplegenomes.RAST.CDS.1674.

Genes: Tepidimicrobiaceae_MAG_05__testmultiplegenomes.RAST.CDS.2057, Tepidimicrobiaceae_MAG_05__testmultiplegenomes.RAST.CDS.2089, Tepidimicrobiaceae_MAG_05__testmultiplegenomes.RAST.CDS.1954, Tepidimicrobiaceae_MAG_05__testmultiplegenomes.RAST.CDS.803, Tepidimicrobiaceae_MAG_05__testmultiplegenomes.RAST.CDS.1906, Tepidimicrobiaceae_MAG_05__testmultiplegenomes.RAST.CDS.1142, Tepidimicrobiaceae_MAG_05__testmultiplegenomes.RAST.CDS.1355, Tepidimicrobiaceae_MAG_05__testmultiplegenomes.RAST.CDS.853, Tepidimicrobiaceae_MAG_05__testmultiplegenomes.RAST.CDS.43, Tepidimicrobiaceae_MAG_05__testmultiplegenomes.RAST.CDS.519, Tepidimicrobiaceae_MAG_05__testmultiplegenomes.RAST.CDS.384, Tepidimicrobiaceae_MAG_05__testmultiplegenomes.RAST.CDS.1902, Tepidimicrobiaceae_MAG_05__testmultiplegenomes.RAST.CDS.388, Tepidimicrobiaceae_MAG_05__testmultiplegenomes.RAST.CDS.2189, Tepidimicrobiaceae_MAG_05__testmultiplegenomes.RAST.CDS.1566, Tepidimicrobiaceae_MAG_05__testmultiplegenomes.RAST.CDS.1674